A KEGG organism pathway
Organism: Klebsiella sp. M5al (Prokaryotes > Bacteria > Enterobacteria > Klebsiella)
The steps and any description are KEGG's general ones. This genome's genes are matched to them by orthology.
Only part of this genome's gene assignments is listed here.

[Genes]
* BWI76_11330: isocitrate dehydrogenase (NADP(+)) [K00031; EC 1.1.1.42]
* BWI76_17800: long-chain-fatty-acid--CoA ligase [K01897; EC 6.2.1.3]
* nudC (BWI76_01565): NADH pyrophosphatase [K03426; EC 3.6.1.22]
* BWI76_11755: catalase HPII [K03781; EC 1.11.1.6]
* BWI76_20010: catalase [K03781; EC 1.11.1.6]
* BWI76_00705: superoxide dismutase [K04564; EC 1.15.1.1]
* BWI76_16500: superoxide dismutase [Fe] [K04564; EC 1.15.1.1]
* BWI76_16455: superoxide dismutase [K04565; EC 1.15.1.1]

The pathway described above: Peroxisome - Klebsiella sp. M5al
KEGG pathway klm04146
Class: Cellular Processes > Transport and catabolism
